Riboflavin metabolism in Romboutsia timonensis (metagenomic species pangenome msp_0422)
Subsystem of Gut microbiome atlas model msp_0422, a genome-scale metabolic model of Romboutsia timonensis (metagenomic species pangenome msp_0422). It holds 10 reactions.
The model file names no subsystems; reactions are grouped by the subsystem or pathway that their identifiers have in BiGG, VMH, KEGG or MetaCyc, so a group may be only a fragment of its pathway.

- 3 H2O + GTP -> PPi + Formate + H+ + 2,5-Diamino-6-(5'-phosphoribosylamino)-4-pyrimidineone in the cytosol. GTP 7,8-8,9-dihydrolase (pyrophosphate-forming) (EC 3.5.4.25), no gene assigned.
- H2O + H+ + 2,5-Diamino-6-(5'-phosphoribosylamino)-4-pyrimidineone -> NH3 + 5-Amino-6--5-phosphoribosylaminouracil in the cytosol. 2,5-Diamino-6-hydroxy-4-(5-phosphoribosylamino)-pyrimidine (EC 3.5.4.26), no gene assigned.
- NADPH + H+ + 5-Amino-6--5-phosphoribosylaminouracil -> NADP + 5-Amino-6--5-phosphoribitylaminouracil in the cytosol. 5-amino-6-(5-phosphoribitylamino)uracil:NADP+ 1'-oxidoreductase (EC 1.1.1.193), no gene assigned.
- H2O + 5-Amino-6--5-phosphoribitylaminouracil -> Phosphate + H+ + 4--1-D-Ribitylamino-5-aminouracil in the cytosol. pyrimidine phosphatase (EC 3.1.3.-), no gene assigned.
- 4--1-D-Ribitylamino-5-aminouracil + 3-4-dihydroxy-2-butanone4-phosphate <-> 2 H2O + Phosphate + H+ + 6-7-Dimethyl-8--1-D-ribityllumazine in the cytosol. 6,7-Dimethyl-8-(1-D-ribityl)lumazine:6,7-dimethyl-8-(1-D-ribityl) (EC 2.5.1.9), no gene assigned.
- 2 6-7-Dimethyl-8--1-D-ribityllumazine -> Riboflavin + 4--1-D-Ribitylamino-5-aminouracil in the cytosol. 6,7-Dimethyl-8-(1-D-ribityl)lumazine:6,7-dimethyl-8-(1-D-ribityl) (EC 2.5.1.9), no gene assigned.
- ATP + Riboflavin -> ADP + FMN in the cytosol. ATP:riboflavin 5'-phosphotransferase (EC 2.7.1.26), no gene assigned.
- ATP + FMN -> PPi + FAD in the cytosol. ATP:FMN adenylyltransferase (EC 2.7.7.2), no gene assigned.
- H2O + FMN -> Phosphate + H+ + Riboflavin in the cytosol. Riboflavin-5-phosphate phosphohydrolase (acid optimum) (EC 3.1.3.2), no gene assigned.
- D-Ribulose5-phosphate -> Formate + H+ + 3-4-dihydroxy-2-butanone4-phosphate in the cytosol. 3,4-Dihydroxy-2-butanone 4-phosphate synthase (EC 4.1.99.12), no gene assigned.